One subsystem of KBase model GCF_000046705.1, a genome-scale metabolic model of Bartonella henselae str. Houston-1: 9 reactions and 5 genes.
The model file names no subsystems; reactions are grouped by the subsystem or pathway that their identifiers have in BiGG, VMH, KEGG or MetaCyc, so a group may be only a fragment of its pathway.

reaction | equation | compartment | EC | gene rule | PMID
Nicotinamide amidohydrolase | H2O + Nicotinamide => NH3 + Niacin | cytosol | 3.5.1.19, 3.5.1.4 | BH_RS05535 | -
Nicotinate D-ribonucleotide:diphosphate phosphoribosyltransferase | PPi + Nicotinate ribonucleotide <=> PRPP + Niacin | cytosol | 2.4.2.11 | BH_RS00445 | -
Nicotinate-nucleotide:pyrophosphate phosphoribosyltransferase (carboxylating) | H+ + PRPP + Quinolinate => CO2 + PPi + Nicotinate ribonucleotide | cytosol | 2.4.2.19 | - | -
ATP:nicotinamide-nucleotide adenylyltransferase | ATP + Nicotinate ribonucleotide <=> PPi + Deamido-NAD | cytosol | 2.7.7.1, 2.7.7.18 | BH_RS00790 | -
Deamido-NAD+:L-glutamine amido-ligase (AMP-forming) | H2O + ATP + L-Glutamine + Deamido-NAD => NAD + PPi + AMP + L-Glutamate + 2 H+ | cytosol | 6.3.5.1 | BH_RS03200 | -
deamido-NAD+:ammonia ligase (AMP-forming) | ATP + NH3 + Deamido-NAD => NAD + PPi + AMP + 2 H+ | cytosol | 6.3.1.5, 6.3.5.1 | BH_RS03200 | -
ATP:NAD+ 2'-phosphotransferase | ATP + NAD <=> NADP + ADP + H+ | cytosol | 2.7.1.23 | BH_RS03215 | -
L-aspartate:NADP+ oxidoreductase (deaminating) | NADP + L-Aspartate => NADPH + 2 H+ + Iminoaspartate | cytosol | 1.4.1.21 | - | -
glycerone phosphate:iminosuccinate alkyltransferase (cyclizing) | Glycerone-phosphate + Iminoaspartate => 2 H2O + Phosphate + Quinolinate | cytosol | 2.5.1.72 | - | -

Genes: BH_RS03200, BH_RS05535, BH_RS00790, BH_RS00445, BH_RS03215

Subsystem: Nicotinate and nicotinamide metabolism